Methionine and cysteine metabolism in Listeria monocytogenes J0161, FSL R2-499
Subsystem of AGORA 1.03 Listeria monocytogenes J0161, FSL R2-499, a genome-scale metabolic model of Listeria monocytogenes J0161, FSL R2-499. It holds 19 reactions and 16 genes.

- 5 Methyltetrahydropteroyltri L glutamate + S-Adenosyl-L-homocysteine + proton <-> S-Adenosyl-L-methionine + Tetrahydropteroyltri L glutamate in the cytosol. Methyltransferase, encoded by 393130.11.peg.1726.
- S-Adenosyl-L-homocysteine + Water <-> Adenine + S-Ribosyl-L-homocysteine in the cytosol. S-adenosylhomocysteine nucleosidase reversible (EC 3.2.2.9), encoded by 393130.11.peg.1540 and 393130.11.peg.1540.
- S-Ribosyl-L-homocysteine -> 4,5-dihydroxy-2,3-pentanedione + L-homocysteine in the cytosol. S-ribosylhomocysteine cleavage enzyme (EC 4.4.1.21), encoded by 393130.11.peg.1332.
- O-Acetyl-L-homoserine + Reduced thioredoxin + thiosulfate(2-) <-> acetate + proton + L-homocysteine + Sulfite + Oxidized thioredoxin in the cytosol. O-Acetyl-L-homoserine acetate-lyase, encoded by 393130.11.peg.638 or 393130.11.peg.1725.
- O-Acetyl-L-serine + Reduced thioredoxin + thiosulfate(2-) <-> acetate + L-cysteine + proton + Sulfite + Oxidized thioredoxin in the cytosol. cysteine synthase (Thiosulfate), encoded by 393130.11.peg.232.
- L-cysteine + Water -> Hydrogen sulfide + Ammonium + pyruvate in the cytosol. Cysteine Desulfhydrase (EC 4.4.1.1, 4.4.1.28, 4.4.1.8), encoded by 393130.11.peg.1724.
- O-Acetyl-L-homoserine + Hydrogen sulfide -> acetate + proton + L-homocysteine in the cytosol. O-acetylhomoserine (thiol)-lyase (EC 2.5.1.49), encoded by 393130.11.peg.638 or 393130.11.peg.1725.
- 5 Methyltetrahydropteroyltri L glutamate + L-homocysteine -> L-methionine + Tetrahydropteroyltri L glutamate in the cytosol. 5 methyltetrahydropteroyltriglutamate homocysteine S methyltransferase, encoded by 393130.8.peg.2 or 393130.11.peg.895.
- ATP + Water + L-methionine -> S-Adenosyl-L-methionine + hydrogenphosphate + Diphosphate in the cytosol. Methionine Adenosyltransferase (EC 2.5.1.6), encoded by 393130.11.peg.1709.
- O-Acetyl-L-serine + Hydrogen sulfide -> acetate + L-cysteine + proton in the cytosol. cysteine synthase (EC 2.5.1.47, 2.5.1.65), encoded by 393130.11.peg.232.
- O-Acetyl-L-homoserine + L-cysteine -> acetate + L-cystathionine + proton in the cytosol. O-Acetyl-L-homoserine succinate-lyase (adding cysteine) (EC 2.5.1.48), encoded by 393130.11.peg.1725.
- L-cystathionine + Water -> L-homocysteine + Ammonium + pyruvate in the cytosol. cystathionine b-lyase (EC 4.4.1.8), encoded by 393130.11.peg.1724.
- L-cysteine + O-Succinyl-L-homoserine <-> L-cystathionine + proton + Succinate in the cytosol. O-succinylhomoserine lyase reversible, encoded by 393130.11.peg.1725.
- Water + O-Succinyl-L-homoserine <-> 2-Oxobutanoate + proton + Ammonium + Succinate in the cytosol. O-succinylhomoserine lyase (elimination), reversible (EC 2.5.1.48, 4.2.99.9, 4.3.1), encoded by 393130.11.peg.1725.
- Hydrogen sulfide + O-Succinyl-L-homoserine -> proton + L-homocysteine + Succinate in the cytosol. O-succinylhomoserine lyase (H2S), irreversible (EC 2.5.1.-, 2.5.1.48), encoded by 393130.11.peg.1725.
- Acetyl-CoA + L-homoserine <-> O-Acetyl-L-homoserine + Coenzyme A in the cytosol. homoserine O-trans-acetylase (EC 2.3.1.31), encoded by 393130.11.peg.637.
- Acetyl-CoA + L-serine -> O-Acetyl-L-serine + Coenzyme A in the cytosol. Serine acetyltransferase (EC 2.3.1.30), encoded by 393130.11.peg.249 or 393130.11.peg.1064.
- 2-keto-4-methylthiobutyrate + L-glutamate(1-) -> 2-Oxoglutarate + L-methionine in the cytosol. 2-keto-4-methylthiobutyrate transamination (EC 2.6.1.5, 2.6.1.57), encoded by 393130.11.peg.304.
- L-serine -> Ammonium + pyruvate in the cytosol. L-Serine Ammonia-Lyase Ec:4.3.1.17, encoded by 393130.11.peg.1859 and 393130.11.peg.1860.